AGORA2 Photobacterium damselae Phdp Wu 1: Transport, periplasmatic (part 1 of 2)
Organism: Photobacterium damselae Phdp Wu 1
291 reactions.
Reactions are grouped by the subsystem they have in other AGORA2 strains.

1. meso-2,6-Diaminoheptanedioate diffusion extracellular to periplasm
   meso-2,6-Diaminoheptanedioate [extracellular] <-> meso-2,6-Diaminoheptanedioate [periplasm]

2. M-diaminopimelic acid ABC transport, periplasmatic
   meso-2,6-Diaminoheptanedioate [periplasm] + ATP [cytoplasm] + H2O [cytoplasm] -> meso-2,6-Diaminoheptanedioate [cytoplasm] + ADP [cytoplasm] + H+ [cytoplasm] + phosphate [cytoplasm]

3. 4-Aminobutanoate diffusion extracellular to periplasm
   4-Aminobutanoate [extracellular] <-> 4-Aminobutanoate [periplasm]

4. 4-aminobutyrate/glutamate antiport, periplasmatic
   4-Aminobutanoate [cytoplasm] + L-glutamate [periplasm] <-> 4-Aminobutanoate [periplasm] + L-glutamate [cytoplasm]

5. L-glutamate transport via proton symport, reversible, periplasmatic
   L-glutamate [periplasm] + H+ [periplasm] <-> L-glutamate [cytoplasm] + H+ [cytoplasm]

6. acetaldehyde diffusion extracellular to periplasm
   Acetaldehyde [extracellular] <-> Acetaldehyde [periplasm]

7. Acetaldehyde Reversible Transport, periplasmatic
   Acetaldehyde [periplasm] <-> Acetaldehyde [cytoplasm]

8. N-acetyl-D-galactosamine diffusion extracellular to periplasm
   N-acetyl-D-galactosamine [extracellular] <-> N-acetyl-D-galactosamine [periplasm]

9. N-acetylgalactosamine reversible transport via proton symport, periplasmatic
   N-acetyl-D-galactosamine [periplasm] + H+ [periplasm] <-> N-acetyl-D-galactosamine [cytoplasm] + H+ [cytoplasm]

10. N-acetyl-D-glucosamine diffusion extracellular to periplasm
   N-acetyl-D-glucosamine [extracellular] <-> N-acetyl-D-glucosamine [periplasm]

11. N-Acetyl-D-glucosamine transport via PEP:Pyr PTS, periplasmatic
   N-acetyl-D-glucosamine [periplasm] + Phosphoenolpyruvate [cytoplasm] -> N-acetyl-D-glucosamine 6-phosphate(2-) [cytoplasm] + Pyruvate [cytoplasm]

12. acetate diffusion extracellular to periplasm
   Acetate [extracellular] <-> Acetate [periplasm]

13. acetate transporter, periplasmatic
   Acetate [periplasm] <-> Acetate [cytoplasm]

14. Adenosine diffusion extracellular to periplasm
   Adenosine [extracellular] <-> Adenosine [periplasm]

15. Adenosine Transport Cnt3, periplasmatic
   Adenosine [periplasm] + H+ [periplasm] <-> Adenosine [cytoplasm] + H+ [cytoplasm]

16. Adenosylcobalamin diffusion extracellular to periplasm
   Adenosylcobalamin [extracellular] <-> Adenosylcobalamin [periplasm]

17. Adenosylcobalamin transport via ABC system, periplasmatic
   Adenosylcobalamin [periplasm] + ATP [cytoplasm] + H2O [cytoplasm] -> Adenosylcobalamin [cytoplasm] + ADP [cytoplasm] + H+ [cytoplasm] + phosphate [cytoplasm]

18. 2-Oxoglutarate diffusion extracellular to periplasm
   2-Oxoglutarate [extracellular] <-> 2-Oxoglutarate [periplasm]

19. 2-oxoglutarate reversible transport via symport, periplasmatic
   2-Oxoglutarate [periplasm] + H+ [periplasm] <-> 2-Oxoglutarate [cytoplasm] + H+ [cytoplasm]

20. L-alanyl-L-aspartate diffusion extracellular to periplasm
   L-alanyl-L-aspartate [extracellular] <-> L-alanyl-L-aspartate [periplasm]

21. L-alanyl-L-aspartate transport via ABC system, periplasmatic
   L-alanyl-L-aspartate [periplasm] + ATP [cytoplasm] + H2O [cytoplasm] -> ADP [cytoplasm] + L-alanyl-L-aspartate [cytoplasm] + H+ [cytoplasm] + phosphate [cytoplasm]

22. L-alanyl-L-glutamine diffusion extracellular to periplasm
   L-alanyl-L-glutamine [extracellular] <-> L-alanyl-L-glutamine [periplasm]

23. L-alanyl-L-glutamine transport via ABC system, periplasmatic
   L-alanyl-L-glutamine [periplasm] + ATP [cytoplasm] + H2O [cytoplasm] -> ADP [cytoplasm] + L-alanyl-L-glutamine [cytoplasm] + H+ [cytoplasm] + phosphate [cytoplasm]

24. L-alanyl-L-glutamate diffusion extracellular to periplasm
   L-alanyl-L-glutamate [extracellular] <-> L-alanyl-L-glutamate [periplasm]

25. L-alanyl-L-glutamate transport via ABC system, periplasmatic
   L-alanyl-L-glutamate [periplasm] + ATP [cytoplasm] + H2O [cytoplasm] -> ADP [cytoplasm] + L-alanyl-L-glutamate [cytoplasm] + H+ [cytoplasm] + phosphate [cytoplasm]

26. L-alanylglycine diffusion extracellular to periplasm
   L-alanylglycine [extracellular] <-> L-alanylglycine [periplasm]

27. L-alanylglycine transport via ABC system, periplasmatic
   L-alanylglycine [periplasm] + ATP [cytoplasm] + H2O [cytoplasm] -> ADP [cytoplasm] + L-alanylglycine [cytoplasm] + H+ [cytoplasm] + phosphate [cytoplasm]

28. L-alanyl-L-histidine diffusion extracellular to periplasm
   L-alanyl-L-histidine [extracellular] <-> L-alanyl-L-histidine [periplasm]

29. L-alanyl-L-histidine transport via ABC system, periplasmatic
   L-alanyl-L-histidine [periplasm] + ATP [cytoplasm] + H2O [cytoplasm] -> ADP [cytoplasm] + L-alanyl-L-histidine [cytoplasm] + H+ [cytoplasm] + phosphate [cytoplasm]

30. L-alanyl-L-leucine diffusion extracellular to periplasm
   L-alanyl-L-leucine [extracellular] <-> L-alanyl-L-leucine [periplasm]

31. L-alanyl-L-leucine transport via ABC system, periplasmatic
   L-alanyl-L-leucine [periplasm] + ATP [cytoplasm] + H2O [cytoplasm] -> ADP [cytoplasm] + L-alanyl-L-leucine [cytoplasm] + H+ [cytoplasm] + phosphate [cytoplasm]

32. L-alanyl-L-threonine diffusion extracellular to periplasm
   L-alanyl-L-threonine [extracellular] <-> L-alanyl-L-threonine [periplasm]

33. L-alanyl-L-threonine transport via ABC system, periplasmatic
   L-alanyl-L-threonine [periplasm] + ATP [cytoplasm] + H2O [cytoplasm] -> ADP [cytoplasm] + L-alanyl-L-threonine [cytoplasm] + H+ [cytoplasm] + phosphate [cytoplasm]

34. Allantoin diffusion extracellular to periplasm
   Allantoin [extracellular] <-> Allantoin [periplasm]

35. Allatoin transport in via proton symport, periplasmatic
   Allantoin [periplasm] + H+ [periplasm] <-> Allantoin [cytoplasm] + H+ [cytoplasm]

36. Arbutin diffusion extracellular to periplasm
   Arbutin [extracellular] <-> Arbutin [periplasm]

37. arbutin transport via PEP:Pyr PTS, periplasmatic
   Arbutin [periplasm] + Phosphoenolpyruvate [cytoplasm] -> Arbutin 6-phosphate [cytoplasm] + Pyruvate [cytoplasm]

38. L-arginine diffusion extracellular to periplasm
   L-arginine [extracellular] <-> L-arginine [periplasm]

39. L-arginine transport via ABC system, periplasmatic, EC 3.6.3.21
   L-arginine [periplasm] + ATP [cytoplasm] + H2O [cytoplasm] -> ADP [cytoplasm] + L-arginine [cytoplasm] + H+ [cytoplasm] + phosphate [cytoplasm]

40. Y+Lat2 Utilized Transport, periplasmatic
   L-arginine [periplasm] + Ornithine [cytoplasm] <-> L-arginine [cytoplasm] + Ornithine [periplasm]

41. Ornithine diffusion extracellular to periplasm
   Ornithine [extracellular] <-> Ornithine [periplasm]

42. putrescine/ornithine antiporter, periplasmatic
   Ornithine [cytoplasm] + Putrescine [periplasm] <-> Ornithine [periplasm] + Putrescine [cytoplasm]

43. L-aspartate diffusion extracellular to periplasm
   L-aspartate [extracellular] <-> L-aspartate [periplasm]

44. L-aspartate transport via ABC system, periplasmatic, EC 3.6.3.21
   L-aspartate [periplasm] + ATP [cytoplasm] + H2O [cytoplasm] -> ADP [cytoplasm] + L-aspartate [cytoplasm] + H+ [cytoplasm] + phosphate [cytoplasm]

45. L-asparate transport via proton symport (3 H), periplasmatic
   L-aspartate [periplasm] + 3 H+ [periplasm] -> L-aspartate [cytoplasm] + 3 H+ [cytoplasm]

46. calcium(2+) diffusion extracellular to periplasm, EC 3.6.3.8
   calcium(2+) [extracellular] <-> calcium(2+) [periplasm]

47. Calcium transport via proton antiport, irreversible, periplasmatic
   calcium(2+) [periplasm] + H+ [cytoplasm] -> calcium(2+) [cytoplasm] + H+ [periplasm]

48. Cob(I)alamin diffusion extracellular to periplasm
   Cob(I)alamin [extracellular] <-> Cob(I)alamin [periplasm]

49. Cob(1)alamin transport via ABC system, periplasmatic, EC 3.6.3.33
   ATP [cytoplasm] + Cob(I)alamin [periplasm] + H2O [cytoplasm] -> ADP [cytoplasm] + Cob(I)alamin [cytoplasm] + H+ [cytoplasm] + phosphate [cytoplasm]

50. Cob(II)alamin diffusion extracellular to periplasm
   Cob(II)alamin [extracellular] <-> Cob(II)alamin [periplasm]

51. Cob(II)alamin transport via ABC system, periplasmatic
   ATP [cytoplasm] + Cob(II)alamin [periplasm] + H2O [cytoplasm] -> ADP [cytoplasm] + Cob(II)alamin [cytoplasm] + H+ [cytoplasm] + phosphate [cytoplasm]

52. cadmium transport out via ABC system, periplasmatic
   ATP [cytoplasm] + Cadmium [cytoplasm] + H2O [cytoplasm] -> ADP [cytoplasm] + Cadmium [periplasm] + H+ [cytoplasm] + phosphate [cytoplasm]

53. Cadmium diffusion extracellular to periplasm
   Cadmium [extracellular] <-> Cadmium [periplasm]

54. cellobiose diffusion extracellular to periplasm
   cellobiose [extracellular] <-> cellobiose [periplasm]

55. cellobiose transport via PEPPyr PTS, periplasmatic
   cellobiose [periplasm] + Phosphoenolpyruvate [cytoplasm] -> 6-Phospho-beta-D-glucosyl-(1,4)-D-glucose [cytoplasm] + Pyruvate [cytoplasm]

56. L-cysteinylglycine diffusion extracellular to periplasm
   L-cysteinylglycine [extracellular] <-> L-cysteinylglycine [periplasm]

57. L-cysteinylglycine transport via ABC system, periplasmatic
   ATP [cytoplasm] + L-cysteinylglycine [periplasm] + H2O [cytoplasm] -> ADP [cytoplasm] + L-cysteinylglycine [cytoplasm] + H+ [cytoplasm] + phosphate [cytoplasm]

58. Choline diffusion extracellular to periplasm
   Choline [extracellular] <-> Choline [periplasm]

59. choline transport via proton symport, reversible, periplasmatic
   Choline [periplasm] + H+ [periplasm] <-> Choline [cytoplasm] + H+ [cytoplasm]

60. Citrate diffusion extracellular to periplasm
   Citrate [extracellular] <-> Citrate [periplasm]

61. iron (III) dicitrate transport via ABC system, periplasmatic
   ATP [cytoplasm] + 2 Citrate [periplasm] + Fe3+ [periplasm] + H2O [cytoplasm] -> ADP [cytoplasm] + 2 Citrate [cytoplasm] + Fe3+ [cytoplasm] + H+ [cytoplasm] + phosphate [cytoplasm]

62. Chloride diffusion extracellular to periplasm
   Chloride [extracellular] <-> Chloride [periplasm]

63. Major Facilitator(MFS) TCDB:2.A.1.14.6, periplasmatic
   Chloride [periplasm] <-> Chloride [cytoplasm]

64. carbon dioxide diffusion extracellular to periplasm
   CO2 [extracellular] <-> CO2 [periplasm]

65. CO2 Transporter via Diffusion, periplasmatic
   CO2 [periplasm] <-> CO2 [cytoplasm]

66. Co2+ diffusion extracellular to periplasm
   Co2+ [extracellular] <-> Co2+ [periplasm]

67. cobalt transport in/out via permease (no H+), periplasmatic
   Co2+ [cytoplasm] <-> Co2+ [periplasm]

68. cytosine diffusion extracellular to periplasm
   cytosine [extracellular] <-> cytosine [periplasm]

69. cytosine transport in via proton symport, periplasmatic
   cytosine [periplasm] + H+ [periplasm] -> cytosine [cytoplasm] + H+ [cytoplasm]

70. Cu2+ diffusion extracellular to periplasm
   Cu2+ [extracellular] <-> Cu2+ [periplasm]

71. Copper transport via ABC system, periplasmatic
   ATP [cytoplasm] + Cu2+ [periplasm] + H2O [cytoplasm] -> ADP [cytoplasm] + Cu2+ [cytoplasm] + H+ [cytoplasm] + phosphate [cytoplasm]

72. Copper export via ATPase, periplasmatic
   ATP [cytoplasm] + Cu2+ [cytoplasm] + H2O [cytoplasm] -> ADP [cytoplasm] + Cu2+ [periplasm] + H+ [cytoplasm] + phosphate [cytoplasm]

73. Cytidine diffusion extracellular to periplasm
   Cytidine [extracellular] <-> Cytidine [periplasm]

74. Cytidine Transport in via Proton Symport, Reversible, periplasmatic
   Cytidine [periplasm] + H+ [periplasm] <-> Cytidine [cytoplasm] + H+ [cytoplasm]

75. 2-deoxyadenosine diffusion extracellular to periplasm
   2-deoxyadenosine [extracellular] <-> 2-deoxyadenosine [periplasm]

76. deoxyadenosine transport in via proton symport reversible, periplasmatic
   2-deoxyadenosine [periplasm] + H+ [periplasm] <-> 2-deoxyadenosine [cytoplasm] + H+ [cytoplasm]

77. Deoxycytidine diffusion extracellular to periplasm
   Deoxycytidine [extracellular] <-> Deoxycytidine [periplasm]

78. deoxycytidine transport in via proton symport reversible, periplasmatic
   Deoxycytidine [periplasm] + H+ [periplasm] <-> Deoxycytidine [cytoplasm] + H+ [cytoplasm]

79. Deoxyguanosine diffusion extracellular to periplasm
   Deoxyguanosine [extracellular] <-> Deoxyguanosine [periplasm]

80. deoxyguanosine transport in via proton symport, periplasmatic
   Deoxyguanosine [periplasm] + H+ [periplasm] -> Deoxyguanosine [cytoplasm] + H+ [cytoplasm]

81. Deoxyinosine diffusion extracellular to periplasm
   Deoxyinosine [extracellular] <-> Deoxyinosine [periplasm]

82. deoxyinosine transport in via proton symport, periplasmatic
   Deoxyinosine [periplasm] + H+ [periplasm] -> Deoxyinosine [cytoplasm] + H+ [cytoplasm]

83. 2-deoxy-D-ribose diffusion extracellular to periplasm
   2-deoxy-D-ribose [extracellular] <-> 2-deoxy-D-ribose [periplasm]

84. Deoxyribose transport via ABC system, periplasmatic
   ATP [cytoplasm] + 2-deoxy-D-ribose [periplasm] + H2O [cytoplasm] -> ADP [cytoplasm] + 2-deoxy-D-ribose [cytoplasm] + H+ [cytoplasm] + phosphate [cytoplasm]

85. Deoxyuridine diffusion extracellular to periplasm
   Deoxyuridine [extracellular] <-> Deoxyuridine [periplasm]

86. deoxyuridine transport in via proton symport, periplasmatic
   Deoxyuridine [periplasm] + H+ [periplasm] -> Deoxyuridine [cytoplasm] + H+ [cytoplasm]

87. ethanol diffusion extracellular to periplasm
   Ethanol [extracellular] <-> Ethanol [periplasm]

88. ethanol reversible transport via proton symport, periplasmatic
   Ethanol [periplasm] + H+ [periplasm] <-> Ethanol [cytoplasm] + H+ [cytoplasm]

89. Fe2+ diffusion extracellular to periplasm
   Fe2+ [extracellular] <-> Fe2+ [periplasm]

90. iron (II) transport via ABC system, periplasmatic
   ATP [cytoplasm] + Fe2+ [periplasm] + H2O [cytoplasm] -> ADP [cytoplasm] + Fe2+ [cytoplasm] + H+ [cytoplasm] + phosphate [cytoplasm]

91. Fe3+ diffusion extracellular to periplasm
   Fe3+ [extracellular] <-> Fe3+ [periplasm]

92. iron (III) transport via ABC system, periplasmatic, EC 3.6.3.30
   ATP [cytoplasm] + Fe3+ [periplasm] + H2O [cytoplasm] -> ADP [cytoplasm] + Fe3+ [cytoplasm] + H+ [cytoplasm] + phosphate [cytoplasm]

93. Formate diffusion extracellular to periplasm
   Formate [extracellular] <-> Formate [periplasm]

94. formate transport in via proton symport, periplasmatic
   Formate [periplasm] + H+ [periplasm] <-> Formate [cytoplasm] + H+ [cytoplasm]

95. D-Fructose diffusion extracellular to periplasm
   D-Fructose [extracellular] <-> D-Fructose [periplasm]

96. D-fructose transport via PEP:Pyr PTS, periplasmatic
   D-Fructose [periplasm] + Phosphoenolpyruvate [cytoplasm] -> D-Fructose 1-phosphate [cytoplasm] + Pyruvate [cytoplasm]

97. L-Fucose 1-phosphate diffusion extracellular to periplasm
   L-Fucose 1-phosphate [extracellular] <-> L-Fucose 1-phosphate [periplasm]

98. Fucose 1-phosphate transport via phosphate antiport, periplasmatic
   L-Fucose 1-phosphate [periplasm] + 2 phosphate [cytoplasm] <-> L-Fucose 1-phosphate [cytoplasm] + 2 phosphate [periplasm]

99. D-Glucose 6-phosphate diffusion extracellular to periplasm
   D-Glucose 6-phosphate [extracellular] <-> D-Glucose 6-phosphate [periplasm]

100. Glucose-6-phosphate transport via phosphate antiport, periplasmatic
   D-Glucose 6-phosphate [periplasm] + 2 phosphate [cytoplasm] -> D-Glucose 6-phosphate [cytoplasm] + 2 phosphate [periplasm]

101. galactitol diffusion extracellular to periplasm
   galactitol [extracellular] <-> galactitol [periplasm]

102. Galactitol transport via PEP:Pyr PTS, periplasmatic
   galactitol [periplasm] + Phosphoenolpyruvate [cytoplasm] -> Galactitol 1-phosphate [cytoplasm] + Pyruvate [cytoplasm]

103. D-Galactose diffusion extracellular to periplasm
   D-Galactose [extracellular] <-> D-Galactose [periplasm]

104. D-galactose transport via ABC system, periplasmatic, EC 3.6.3.17
   ATP [cytoplasm] + D-Galactose [periplasm] + H2O [cytoplasm] -> ADP [cytoplasm] + D-Galactose [cytoplasm] + H+ [cytoplasm] + phosphate [cytoplasm]

105. D-Glucosamine diffusion extracellular to periplasm
   D-Glucosamine [extracellular] <-> D-Glucosamine [periplasm]

106. D-glucosamine transport via PEP:Pyr PTS, periplasmatic
   D-Glucosamine [periplasm] + Phosphoenolpyruvate [cytoplasm] -> D-Glucosamine 6-phosphate [cytoplasm] + Pyruvate [cytoplasm]

107. glycolaldehyde diffusion extracellular to periplasm
   glycolaldehyde [extracellular] <-> glycolaldehyde [periplasm]

108. Glycoaldehydye reversible transport, periplasmatic
   glycolaldehyde [periplasm] <-> glycolaldehyde [cytoplasm]

109. D-glucose diffusion extracellular to periplasm
   D-glucose [extracellular] <-> D-glucose [periplasm]

110. D-glucose transport via ABC system, periplasmatic, EC 3.6.3.17
   ATP [cytoplasm] + D-glucose [periplasm] + H2O [cytoplasm] -> ADP [cytoplasm] + D-glucose [cytoplasm] + H+ [cytoplasm] + phosphate [cytoplasm]

111. D-glucose transport via PEP:Pyr PTS, periplasmatic
   D-glucose [periplasm] + Phosphoenolpyruvate [cytoplasm] -> D-Glucose 6-phosphate [cytoplasm] + Pyruvate [cytoplasm]

112. L-glutamate diffusion extracellular to periplasm
   L-glutamate [extracellular] <-> L-glutamate [periplasm]

113. L-glutamate transport via ABC system, periplasmatic, EC 3.6.3.21
   ATP [cytoplasm] + L-glutamate [periplasm] + H2O [cytoplasm] -> ADP [cytoplasm] + L-glutamate [cytoplasm] + H+ [cytoplasm] + phosphate [cytoplasm]

114. Major Facilitator (Mfs) Tcdb:2.A.18.6.3, periplasmatic
   L-glutamate [periplasm] + Sodium [periplasm] -> L-glutamate [cytoplasm] + Sodium [cytoplasm]

115. Glycyl-L-asparagine diffusion extracellular to periplasm
   Glycyl-L-asparagine [extracellular] <-> Glycyl-L-asparagine [periplasm]

116. Glycyl-L-asparagine transport via ABC system, periplasmatic
   ATP [cytoplasm] + Glycyl-L-asparagine [periplasm] + H2O [cytoplasm] -> ADP [cytoplasm] + Glycyl-L-asparagine [cytoplasm] + H+ [cytoplasm] + phosphate [cytoplasm]

117. Glycyl-L-aspartate diffusion extracellular to periplasm
   Glycyl-L-aspartate [extracellular] <-> Glycyl-L-aspartate [periplasm]

118. Glycyl-L-aspartate transport via ABC system, periplasmatic
   ATP [cytoplasm] + Glycyl-L-aspartate [periplasm] + H2O [cytoplasm] -> ADP [cytoplasm] + Glycyl-L-aspartate [cytoplasm] + H+ [cytoplasm] + phosphate [cytoplasm]

119. glycine betaine diffusion extracellular to periplasm
   glycine betaine [extracellular] <-> glycine betaine [periplasm]

120. Glycine betaine transport via ABC system, periplasmatic
   ATP [cytoplasm] + glycine betaine [periplasm] + H2O [cytoplasm] -> ADP [cytoplasm] + glycine betaine [cytoplasm] + H+ [cytoplasm] + phosphate [cytoplasm]

121. Glycine betaine transport via proton symport, reversible, periplasmatic
   glycine betaine [periplasm] + H+ [periplasm] <-> glycine betaine [cytoplasm] + H+ [cytoplasm]

122. Glycerol 3-phosphate diffusion extracellular to periplasm
   Glycerol 3-phosphate [extracellular] <-> Glycerol 3-phosphate [periplasm]

123. glycerol-3-phosphate transport in via proton symport irreversible, periplasmatic
   Glycerol 3-phosphate [periplasm] + H+ [periplasm] -> Glycerol 3-phosphate [cytoplasm] + H+ [cytoplasm]

124. Gly-Cys diffusion extracellular to periplasm
   Gly-Cys [extracellular] <-> Gly-Cys [periplasm]

125. Gly-Cys ABC transporter, periplasmatic
   ATP [cytoplasm] + Gly-Cys [periplasm] + H2O [cytoplasm] -> ADP [cytoplasm] + Gly-Cys [cytoplasm] + H+ [cytoplasm] + phosphate [cytoplasm]

126. Glycerol diffusion extracellular to periplasm
   Glycerol [extracellular] <-> Glycerol [periplasm]

127. Glycerol Transport via Channel, periplasmatic
   Glycerol [cytoplasm] <-> Glycerol [periplasm]

128. Glycyl-L-glutamine diffusion extracellular to periplasm
   Glycyl-L-glutamine [extracellular] <-> Glycyl-L-glutamine [periplasm]

129. Glycyl-L-glutamine transport via ABC system, periplasmatic
   ATP [cytoplasm] + Glycyl-L-glutamine [periplasm] + H2O [cytoplasm] -> ADP [cytoplasm] + Glycyl-L-glutamine [cytoplasm] + H+ [cytoplasm] + phosphate [cytoplasm]

130. Glycyl-L-glutamate diffusion extracellular to periplasm
   Glycyl-L-glutamate [extracellular] <-> Glycyl-L-glutamate [periplasm]

131. Glycyl-L-glutamate transport via ABC system, periplasmatic
   ATP [cytoplasm] + Glycyl-L-glutamate [periplasm] + H2O [cytoplasm] -> ADP [cytoplasm] + Glycyl-L-glutamate [cytoplasm] + H+ [cytoplasm] + phosphate [cytoplasm]

132. glycogen, structure 2 (glycogenin-1,6-{7[1,4-Glc], 4[1,4-Glc]}) diffusion extracellular to periplasm
   glycogen, structure 2 (glycogenin-1,6-{7[1,4-Glc], 4[1,4-Glc]}) [extracellular] <-> glycogen, structure 2 (glycogenin-1,6-{7[1,4-Glc], 4[1,4-Glc]}) [periplasm]

133. glycogen, structure 4 (glycogenin-1,6-{2[1,4-Glc], [1,4-Glc]}) diffusion extracellular to periplasm
   glycogen, structure 4 (glycogenin-1,6-{2[1,4-Glc], [1,4-Glc]}) [extracellular] <-> glycogen, structure 4 (glycogenin-1,6-{2[1,4-Glc], [1,4-Glc]}) [periplasm]

134. glycogen, structure 5 (glycogenin-2[1,4-Glc]) diffusion extracellular to periplasm
   glycogen, structure 5 (glycogenin-2[1,4-Glc]) [extracellular] <-> glycogen, structure 5 (glycogenin-2[1,4-Glc]) [periplasm]

135. Glycylleucine diffusion extracellular to periplasm
   Glycylleucine [extracellular] <-> Glycylleucine [periplasm]

136. Transport of Glycylleucine by the Apical Pept1 Amino Acid Transporters, periplasmatic
   Glycylleucine [periplasm] + H+ [periplasm] -> Glycylleucine [cytoplasm] + H+ [cytoplasm]

137. Glycyl-L-methionine diffusion extracellular to periplasm
   Glycyl-L-methionine [extracellular] <-> Glycyl-L-methionine [periplasm]

138. Glycyl-L-methionine transport via ABC system, periplasmatic
   ATP [cytoplasm] + Glycyl-L-methionine [periplasm] + H2O [cytoplasm] -> ADP [cytoplasm] + Glycyl-L-methionine [cytoplasm] + H+ [cytoplasm] + phosphate [cytoplasm]

139. Glycylphenylalanine diffusion extracellular to periplasm
   Glycylphenylalanine [extracellular] <-> Glycylphenylalanine [periplasm]

140. Glycyl-L-phenylalanine transport via ABC system, periplasmatic
   ATP [cytoplasm] + Glycylphenylalanine [periplasm] + H2O [cytoplasm] -> ADP [cytoplasm] + Glycylphenylalanine [cytoplasm] + H+ [cytoplasm] + phosphate [cytoplasm]

141. Glycylproline diffusion extracellular to periplasm
   Glycylproline [extracellular] <-> Glycylproline [periplasm]